One subsystem of AGORA2 Cronobacter sakazakii ATCC BAA 894, a genome-scale metabolic model of Cronobacter sakazakii ATCC BAA 894, version 2.01: 27 reactions and 24 genes.

1. acyl-CoA dehydrogenase (Isobutiryl-CoA), EC 1.3.8.1
   2 isobutyryl-CoA(4-) + O2 → 2 2-Methylprop-2-enoyl-CoA + 2 Water  (cytosol)
   Genes: g.683.peg.1677

2. dihydroxy-acid dehydratase (2,3-dihydroxy-3-methylbutanoate), EC 4.2.1.9
   (R)-2,3-Dihydroxy-3-methylbutanoate → 3-methyl-2-oxobutanoate + Water  (cytosol)
   Genes: 290339.8.peg.3365

3. 3-methyl-2-oxobutanoate synthase, EC 2.3.3.13, 4.1.3.12
   3-Carboxy-3-hydroxy-4-methylpentanoate + Coenzyme A + proton ⇌ 3-methyl-2-oxobutanoate + Acetyl-CoA + Water  (cytosol)
   Genes: 290339.8.peg.2893

4. Valine Transaminase, EC 2.6.1.42, 2.6.1.6
   2-Oxoglutarate + L-valine ⇌ 3-methyl-2-oxobutanoate + L-glutamate  (cytosol)
   Genes: 290339.8.peg.3366

5. Valine-pyruvate aminotransferase, reversible, EC 2.6.1.66
   Pyruvate + L-valine ⇌ 3-methyl-2-oxobutanoate + L-alanine  (cytosol)
   Genes: 290339.8.peg.3694

6. Isoleucine Transaminase, EC 2.6.1.42
   2-Oxoglutarate + L-isoleucine ⇌ 3-methyl-2-oxopentanoate + L-glutamate  (cytosol)
   Genes: 290339.8.peg.3366

7. 2-oxoisovalerate dehydrogenase (acylating; 3-methyl-2-oxopentanoate), EC 1.2.1.25
   3-methyl-2-oxopentanoate + Coenzyme A + Nicotinamide adenine dinucleotide → 2-methylbutanoyl-CoA(4-) + Carbon dioxide + Nicotinamide adenine dinucleotide - reduced  (cytosol)

8. (S)-2-methylbutanoyl-CoA:oxygen 2,3-oxidoreductase, EC 1.3.8.1
   2 2-methylbutanoyl-CoA(4-) + O2 → 2 2-methylcrotonoyl-CoA(4-) + 2 Water  (cytosol)
   Genes: g.683.peg.1677

9. Leucine Transaminase, EC 2.6.1.42, 2.6.1.6, 2.6.1.67
   2-Oxoglutarate + L-leucine ⇌ 4-methyl-2-oxopentanoate + L-glutamate  (cytosol)
   Genes: 290339.8.3366.peg

10. 2-oxoisovalerate dehydrogenase (acylating; 4-methyl-2-oxopentaoate), EC 1.2.1.25
   4-methyl-2-oxopentanoate + Coenzyme A + Nicotinamide adenine dinucleotide ⇌ Carbon dioxide + Isovaleryl-CoA + Nicotinamide adenine dinucleotide - reduced  (cytosol)

11. 3 hydroxyisobutyrate dehydrogenase, EC 1.1.1.31
   3-hydroxy-2-methylpropanoate + Nicotinamide adenine dinucleotide → 2-methyl-3-oxopropanoate + proton + Nicotinamide adenine dinucleotide - reduced  (cytosol)
   Genes: g.683.peg.2777 or g.683.peg.3635

12. 3-isopropylmalate dehydrogenase (EC 1.1.1.85)
   3-Carboxy-2-hydroxy-4-methylpentanoate + Nicotinamide adenine dinucleotide ⇌ 3-Carboxy-4-methyl-2-oxopentanoate + proton + Nicotinamide adenine dinucleotide - reduced  (cytosol)
   Genes: 290339.8.peg.2894

13. 2-Oxo-4-methyl-3-carboxypentanoate decarboxylation, EC 1.1.1.85
   3-Carboxy-4-methyl-2-oxopentanoate + proton → 4-methyl-2-oxopentanoate + Carbon dioxide  (cytosol)
   Genes: g.683.peg.2804

14. 3-isopropylmalate dehydratase, EC 4.2.1.33
   3-Carboxy-2-hydroxy-4-methylpentanoate ⇌ 2-Isopropylmaleate + Water  (cytosol)
   Genes: 290339.8.peg.2895 or 290339.8.peg.2896

15. 2-isopropylmalate hydratase, EC 4.2.1.33
   2-Isopropylmaleate + Water ⇌ 3-Carboxy-3-hydroxy-4-methylpentanoate  (cytosol)
   Genes: g.683.peg.2641 or g.683.peg.2971 or (g.683.peg.2971 and g.683.peg.2641)

16. ketol-acid reductoisomerase (2,3-dihydroxy-3-methylbutanoate), EC 1.1.1.86
   (R)-2,3-Dihydroxy-3-methylbutanoate + Nicotinamide adenine dinucleotide phosphate ⇌ (S)-2-Acetolactate + proton + Nicotinamide adenine dinucleotide phosphate - reduced  (cytosol)
   Genes: 290339.8.peg.3362

17. 2-Acetolactate pyruvate-lyase (carboxylating), EC 2.2.1.6
   (S)-2-Acetolactate + Thiamine diphosphate ⇌ Hydroxy ethyl Thiamin diphosphate + Pyruvate  (cytosol)
   Genes: 290339.8.peg.2890 or 290339.8.peg.2891 or 290339.8.peg.3367 or 290339.8.peg.3368 or 290339.8.peg.764

18. (S)-2-Aceto-2-hydroxybutanoate pyruvate-lyase (carboxylating), EC 2.2.1.6
   2-Oxobutanoate + Hydroxy ethyl Thiamin diphosphate ⇌ (S)-2-Aceto-2-hydroxybutanoate + Thiamine diphosphate  (cytosol)
   Genes: 290339.8.peg.2890 or 290339.8.peg.2891 or 290339.8.peg.3367 or 290339.8.peg.3368 or 290339.8.peg.764

19. (S)-2-Aceto-2-hydroxybutanoate isomerase, EC 1.1.1.86, 5.4.99.3
   (S)-2-Aceto-2-hydroxybutanoate ⇌ (R)-3-Hydroxy-3-methyl-2-oxopentanoate  (cytosol)
   Genes: g.683.peg.2738 or g.683.peg.2738

20. (R)-2,3-Dihydroxy-3-methylpentanoate:NADP+ oxidoreductase, EC 1.1.1.86
   (R)-2,3-Dihydroxy-3-methylpentanoate + Nicotinamide adenine dinucleotide phosphate ⇌ (R)-3-Hydroxy-3-methyl-2-oxopentanoate + proton + Nicotinamide adenine dinucleotide phosphate - reduced  (cytosol)
   Genes: g.683.peg.2738 or g.683.peg.2738

21. ketol-acid reductoisomerase (2-Acetolactate), EC 1.1.1.86
   (S)-2-Aceto-2-hydroxybutanoate + proton + Nicotinamide adenine dinucleotide phosphate - reduced ⇌ (R)-2,3-Dihydroxy-3-methylpentanoate + Nicotinamide adenine dinucleotide phosphate  (cytosol)
   Genes: 290339.8.peg.3362

22. Dihydroxy-acid dehydratase (2,3-dihydroxy-3-methylpentanoate), EC 4.2.1.9
   (R)-2,3-Dihydroxy-3-methylpentanoate → 3-methyl-2-oxopentanoate + Water  (cytosol)
   Genes: 290339.8.peg.3365

23. pyruvatethiamin diphosphate acetaldehydetransferase, EC 2.2.1.6
   proton + Pyruvate + Thiamine diphosphate → Carbon dioxide + Hydroxy ethyl Thiamin diphosphate  (cytosol)
   Genes: 290339.8.peg.2890 or 290339.8.peg.2891 or 290339.8.peg.3367 or 290339.8.peg.3368 or 290339.8.peg.764

24. Lipoamide synthase, EC 1.2.4.1
   S-Acetyldihydrolipoamide + Thiamine diphosphate → Hydroxy ethyl Thiamin diphosphate + lipoamide  (cytosol)
   Genes: g.683.peg.2703

25. (S)-2-Acetolactate isomerase, EC 5.4.99.3, 1.1.1.86
   (S)-2-Acetolactate ⇌ 2-Oxo-3-hydroxyisovalerate  (cytosol)
   Genes: g.683.peg.2738

26. ketol-acid reductoisomerase (2,3-dihydroxy-3-methylbutanoate), EC 1.1.1.86
   (R)-2,3-Dihydroxy-3-methylbutanoate + Nicotinamide adenine dinucleotide phosphate ⇌ 2-Oxo-3-hydroxyisovalerate + proton + Nicotinamide adenine dinucleotide phosphate - reduced  (cytosol)
   Genes: 290339.8.peg.3362

27. 2-Methylacetyl-CoA thiolase, EC 2.3.1.16
   2-methylacetoacetyl-CoA(4-) + Coenzyme A → Acetyl-CoA + Propanoyl-CoA  (cytosol)
   Genes: g.683.peg.3095 or g.683.peg.2494

Genes: g.683.peg.2738, 290339.8.peg.2893, 290339.8.peg.2890, 290339.8.peg.2891, 290339.8.peg.3367, 290339.8.peg.3368, 290339.8.peg.764, g.683.peg.1677, 290339.8.peg.3365, g.683.peg.2777, g.683.peg.3635, 290339.8.peg.3366, 290339.8.peg.2894, 290339.8.peg.2895, 290339.8.peg.2896, g.683.peg.2641, g.683.peg.2971, 290339.8.peg.3362, 290339.8.3366.peg, g.683.peg.2703, g.683.peg.3095, g.683.peg.2494, g.683.peg.2804, 290339.8.peg.3694

Subsystem: Valine, leucine, and isoleucine metabolism